Transport reactions in Homo sapiens (part 11 of 21)
Subsystem of blankName (saracardoso/Metabolic_Models), a genome-scale metabolic model of Homo sapiens. It holds 4034 reactions and 586 genes.

- fucgalfucgalacglcgalgluside heparan sulfate [cytosol] => fucgalfucgalacglcgalgluside heparan sulfate [extracellular]. MAR08270, no gene assigned. Closed in the default model.
- glycolipid [cytosol] => glycolipid [extracellular]. MAR08273, no gene assigned. Closed in the default model.
- galfuc12gal14acglcgalgluside heparan sulfate [cytosol] => galfuc12gal14acglcgalgluside heparan sulfate [extracellular]. MAR08283, no gene assigned. Closed in the default model.
- type III A glycolipid [cytosol] => type III A glycolipid [extracellular]. MAR08290, no gene assigned. Closed in the default model.
- type IIIAb [cytosol] => type IIIAb [extracellular]. MAR08297, no gene assigned. Closed in the default model.
- galfucgalacglcgal14acglcgalgluside heparan sulfate [cytosol] => galfucgalacglcgal14acglcgalgluside heparan sulfate [extracellular]. MAR08300, no gene assigned. Closed in the default model.
- galgalfucfucgalacglcgalacglcgal14acglcgalgluside heparan sulfate [cytosol] => galgalfucfucgalacglcgalacglcgal14acglcgalgluside heparan sulfate [extracellular]. MAR08304, no gene assigned. Closed in the default model.
- fucfucfucgalacglc13galacglcgal14acglcgalgluside heparan sulfate [cytosol] <=> fucfucfucgalacglc13galacglcgal14acglcgalgluside heparan sulfate [extracellular]. MAR08311, no gene assigned.
- fucfuc132galacglcgal14acglcgalgluside heparan sulfate [cytosol] => fucfuc132galacglcgal14acglcgalgluside heparan sulfate [extracellular]. MAR08313, no gene assigned. Closed in the default model.
- fucfucfucgalacglcgal14acglcgalgluside heparan sulfate [cytosol] => fucfucfucgalacglcgal14acglcgalgluside heparan sulfate [extracellular]. MAR08315, no gene assigned. Closed in the default model.
- IV3Neu5Ac,III4Fuc-Lc4Cer [cytosol] => IV3Neu5Ac,III4Fuc-Lc4Cer [extracellular]. MAR08321, no gene assigned. Closed in the default model.
- lacto-N-fucopentaosyl-III-ceramide [cytosol] => lacto-N-fucopentaosyl-III-ceramide [extracellular]. MAR08324, no gene assigned. Closed in the default model.
- 3,8-LD1 [cytosol] <=> 3,8-LD1 [extracellular]. MAR08329, no gene assigned.
- III3Fuc-nLc6Cer [cytosol] => III3Fuc-nLc6Cer [extracellular]. MAR08336, no gene assigned. Closed in the default model.
- VI3NeuAc-nLc6Cer [cytosol] => VI3NeuAc-nLc6Cer [extracellular]. MAR08339, no gene assigned. Closed in the default model.
- L-arabinose [cytosol] <=> L-arabinose [extracellular]. MAR08340, no gene assigned.
- L-arabitol [cytosol] => L-arabitol [extracellular]. MAR08343, no gene assigned.
- chitin-component [cytosol] => chitin-component [extracellular]. MAR08374, no gene assigned. Closed in the default model.
- H2O2 [cytosol] <=> H2O2 [extracellular]. MAR08408, no gene assigned.
- 2,6-dimethylheptanoyl-carnitine [cytosol] <=> 2,6-dimethylheptanoyl-carnitine [extracellular]. MAR08420, no gene assigned.
- 1-alkyl-2-lysoglycerol-3-phosphocholine [cytosol] => 1-alkyl-2-lysoglycerol-3-phosphocholine [extracellular]. MAR08520, no gene assigned. Closed in the default model.
- tyramine-O-sulfate [cytosol] => tyramine-O-sulfate [extracellular]. MAR08536, no gene assigned. Closed in the default model.
- maltodecaose [cytosol] => maltodecaose [extracellular]. MAR08567, no gene assigned. Closed in the default model.
- maltose [cytosol] <=> maltose [extracellular]. MAR08586, encoded by SLC2A3.
- androsterone [cytosol] <=> androsterone [extracellular]. MAR08593, no gene assigned.
- limonene [cytosol] <=> limonene [extracellular]. MAR08595, no gene assigned.
- (-)-trans-carveol [cytosol] <=> (-)-trans-carveol [extracellular]. MAR08597, no gene assigned.
- perillyl alcohol [cytosol] => perillyl alcohol [extracellular]. MAR08599, no gene assigned. Closed in the default model.
- (+)-alpha-pinene [cytosol] => (+)-alpha-pinene [extracellular]. MAR08600, no gene assigned. Closed in the default model.
- alpha-pinene-oxide [cytosol] => alpha-pinene-oxide [extracellular]. MAR08602, no gene assigned. Closed in the default model.
- aquacob(III)alamin [extracellular] => aquacob(III)alamin [cytosol]. MAR08612, no gene assigned.
- cytosine [cytosol] <=> cytosine [extracellular]. MAR08636, encoded by SLC29A2.
- cortisol [cytosol] <=> cortisol [extracellular]. MAR08678, no gene assigned.
- corticosterone [cytosol] <=> corticosterone [extracellular]. MAR08679, no gene assigned.
- 3-mercaptolactate-cysteine-disulfide [cytosol] => 3-mercaptolactate-cysteine-disulfide [extracellular]. MAR08686, no gene assigned. Closed in the default model.
- beta-carotene [cytosol] <=> beta-carotene [extracellular]. MAR08696, no gene assigned.
- dopamine-3-O-sulfate [cytosol] => dopamine-3-O-sulfate [extracellular]. MAR08723, no gene assigned.
- 3 Na+ [extracellular] + selenate [extracellular] => 3 Na+ [cytosol] + selenate [cytosol]. MAR08732, encoded by SLC13A1. Closed in the default model.
- D-tagatose [extracellular] => D-tagatose [cytosol]. MAR08760, no gene assigned. Closed in the default model.
- phenylacetylglutamine [cytosol] <=> phenylacetylglutamine [extracellular]. MAR08797, no gene assigned.
- dehydroascorbic acid [cytosol] <=> dehydroascorbic acid [extracellular]. MAR08846, encoded by SLC2A3 or SLC2A1 or SLC2A4.
- 3,5,3-triiodothyronine-4-sulfate [cytosol] => 3,5,3-triiodothyronine-4-sulfate [extracellular]. MAR08849, no gene assigned. Closed in the default model.
- ATP [cytosol] + H2O [cytosol] + testosterone glucuronide [cytosol] => ADP [cytosol] + H+ [cytosol] + Pi [cytosol] + testosterone glucuronide [extracellular]. MAR08850, encoded by ABCC1. Closed in the default model.
- testosterone [cytosol] <=> testosterone [extracellular]. MAR08852, no gene assigned.
- 3 Na+ [extracellular] + thiosulfate [extracellular] => 3 Na+ [cytosol] + thiosulfate [cytosol]. MAR08853, encoded by SLC13A1. Closed in the default model.
- thromboxane A2 [cytosol] <=> thromboxane A2 [extracellular]. MAR08854, no gene assigned.
- 12-hydroxydodecanoic acid [cytosol] => 12-hydroxydodecanoic acid [extracellular]. MAR08863, no gene assigned. Closed in the default model.
- 14-hydroxytetradecanoic acid [cytosol] => 14-hydroxytetradecanoic acid [extracellular]. MAR08864, no gene assigned. Closed in the default model.
- 16-hydroxyhexadecanoic acid [cytosol] => 16-hydroxyhexadecanoic acid [extracellular]. MAR08865, no gene assigned. Closed in the default model.
- 19-hydroxytestosterone [cytosol] => 19-hydroxytestosterone [extracellular]. MAR08866, no gene assigned. Closed in the default model.
- aflatoxin B1-exo-8,9-epoxide [cytosol] => aflatoxin B1-exo-8,9-epoxide [extracellular]. MAR08869, no gene assigned. Closed in the default model.
- estradiol-17beta [cytosol] <=> estradiol-17beta [extracellular]. MAR08870, no gene assigned.
- IV3NeuAc,III3Fuc-nLc4Cer [cytosol] => IV3NeuAc,III3Fuc-nLc4Cer [extracellular]. MAR08873, no gene assigned. Closed in the default model.
- globoside [cytosol] <=> globoside [extracellular]. MAR08878, no gene assigned.
- GD1beta [cytosol] <=> GD1beta [extracellular]. MAR08881, no gene assigned.
- GD1c [cytosol] => GD1c [extracellular]. MAR08883, no gene assigned. Closed in the default model.
- betaine [extracellular] + 2 Na+ [extracellular] => betaine [cytosol] + 2 Na+ [cytosol]. MAR08889, encoded by SLC6A12. Closed in the default model.
- ATP [cytosol] + H2O [cytosol] + K+ [extracellular] => ADP [cytosol] + H+ [cytosol] + K+ [cytosol] + Pi [cytosol]. MAR08892 (EC 3.6.3.10), encoded by (ATP4A and ATP4B) or (ATP12A and ATP4B). Closed in the default model.
- glycerate [cytosol] => glycerate [extracellular]. MAR08893, no gene assigned.
- GP1calpha [cytosol] => GP1calpha [extracellular]. MAR08896, no gene assigned. Closed in the default model.
- GP1c [cytosol] => GP1c [extracellular]. MAR08898, no gene assigned. Closed in the default model.
- GQ1balpha [cytosol] <=> GQ1balpha [extracellular]. MAR08899, no gene assigned.
- GQ1b [cytosol] <=> GQ1b [extracellular]. MAR08901, no gene assigned.
- GT1a [cytosol] <=> GT1a [extracellular]. MAR08903, no gene assigned.
- 4-hydroxy-17beta-estradiol [cytosol] => 4-hydroxy-17beta-estradiol [extracellular]. MAR08905, no gene assigned. Closed in the default model.
- 4-hydroxyphenylacetate [cytosol] <=> 4-hydroxyphenylacetate [extracellular]. MAR08907, no gene assigned.
- lactose [Golgi apparatus] => lactose [cytosol]. MAR08913, no gene assigned. Closed in the default model.
- lactose [cytosol] => lactose [lysosome]. MAR08763, no gene assigned. Closed in the default model.
- Na+ [extracellular] + NH3 [cytosol] => Na+ [cytosol] + NH3 [extracellular]. MAR08925, encoded by SLC9A3 or SLC9A1 or SLC9A2. Closed in the default model.
- (1R,2S)-naphthalene 1,2-oxide [cytosol] => (1R,2S)-naphthalene 1,2-oxide [extracellular]. MAR08927, no gene assigned. Closed in the default model.
- progesterone [cytosol] <=> progesterone [extracellular]. MAR08931, no gene assigned.
- XTP [cytosol] <=> XTP [extracellular]. MAR09173, no gene assigned.
- itaconate [cytosol] => itaconate [extracellular]. MAR09175, no gene assigned. Closed in the default model.
- estriol [cytosol] <=> estriol [extracellular]. MAR09176, no gene assigned.
- D-arginine [cytosol] <=> D-arginine [extracellular]. MAR09182, no gene assigned.
- ADP-glucose [cytosol] => ADP-glucose [extracellular]. MAR09183, no gene assigned. Closed in the default model.
- ADP-mannose [cytosol] => ADP-mannose [extracellular]. MAR09184, no gene assigned. Closed in the default model.
- D-ribulose [cytosol] => D-ribulose [extracellular]. MAR09185, no gene assigned. Closed in the default model.
- glucose-1,6-bisphosphate [cytosol] <=> glucose-1,6-bisphosphate [extracellular]. MAR09187, no gene assigned.
- hyodeoxycholate [cytosol] => hyodeoxycholate [extracellular]. MAR09188, no gene assigned. Closed in the default model.
- glycodeoxycholate [cytosol] => glycodeoxycholate [extracellular]. MAR09189, no gene assigned. Closed in the default model.
- adrenaline [cytosol] => adrenaline [extracellular]. MAR09192, encoded by SLC22A2 or SLC29A4 or SLC22A1. Closed in the default model.
- agmatine [cytosol] => agmatine [extracellular]. MAR09193, encoded by SLC22A2. Closed in the default model.
- lipoic acid [extracellular] + 2 Na+ [extracellular] => lipoic acid [cytosol] + 2 Na+ [cytosol]. MAR09608, encoded by SLC5A6.
- Na+ [extracellular] + succinate [extracellular] => Na+ [cytosol] + succinate [cytosol]. MAR09610, encoded by SLC13A2. Closed in the default model.
- L-iduronic acid [cytosol] => L-iduronic acid [extracellular]. MAR09636, no gene assigned.
- 4-aminobutanal [cytosol] <=> 4-aminobutanal [extracellular]. MAR09638, no gene assigned.
- alloxan [cytosol] => alloxan [extracellular]. MAR09639, no gene assigned. Closed in the default model.
- sphingosine [cytosol] <=> sphingosine [extracellular]. MAR09641, no gene assigned.
- ADP-ribose-2-phosphate [cytosol] => ADP-ribose-2-phosphate [extracellular]. MAR09642, no gene assigned. Closed in the default model.
- G00040 [cytosol] => G00040 [extracellular]. MAR09643, no gene assigned. Closed in the default model.
- G00079 [cytosol] => G00079 [extracellular]. MAR09644, no gene assigned. Closed in the default model.
- G00082 [cytosol] <=> G00082 [extracellular]. MAR09645, no gene assigned.
- V3(NeuAc)2-Gb5Cer [cytosol] <=> V3(NeuAc)2-Gb5Cer [extracellular]. MAR09647, no gene assigned.
- G00086 [cytosol] => G00086 [extracellular]. MAR09651, no gene assigned. Closed in the default model.
- homovanillate [cytosol] => homovanillate [extracellular]. MAR09652, no gene assigned. Closed in the default model.
- 4-hydroxyretinoic acid [cytosol] => 4-hydroxyretinoic acid [extracellular]. MAR09656, no gene assigned. Closed in the default model.
- 3-deoxy-D-glycero-D-galacto-2-nonulosonic acid [cytosol] => 3-deoxy-D-glycero-D-galacto-2-nonulosonic acid [extracellular]. MAR09657, no gene assigned. Closed in the default model.
- eumelanin [cytosol] => eumelanin [extracellular]. MAR09659, no gene assigned. Closed in the default model.
- dolichol [cytosol] => dolichol [extracellular]. MAR09720, no gene assigned. Closed in the default model.
- glycogen [cytosol] <=> glycogen [extracellular]. MAR09728, no gene assigned.
- D-glucitol [cytosol] <=> D-glucitol [extracellular]. MAR04312, encoded by ARCN1 or COPE or COPA or COPB1 or COPG2 or COPG1 or COPB2.
- creatine-phosphate [mitochondria] => creatine-phosphate [cytosol]. MAR08430, no gene assigned. Closed in the default model.
- creatine-phosphate [cytosol] <=> creatine-phosphate [extracellular]. Transport of Creatine Phosphate, Extracellular (Assumed Diffusion), no gene assigned.
- (S)-3-sulfolactate [mitochondria] => (S)-3-sulfolactate [cytosol]. MAR08070, no gene assigned.
- (S)-3-sulfolactate [cytosol] => (S)-3-sulfolactate [extracellular]. MAR08071, no gene assigned.
- SAM [cytosol] => SAM [mitochondria]. MAR09015, encoded by SLC25A26. PMID 14674884.
- CDP [cytosol] => CDP [mitochondria]. MAR09019, no gene assigned.
- pentanoyl-CoA [cytosol] <=> pentanoyl-CoA [mitochondria]. MAR00166, no gene assigned.
- heptanoyl-CoA [cytosol] => heptanoyl-CoA [mitochondria]. MAR00172, no gene assigned. Closed in the default model.
- octanoyl-CoA [cytosol] <=> octanoyl-CoA [mitochondria]. MAR00175, no gene assigned.
- nonanoyl-CoA [cytosol] => nonanoyl-CoA [mitochondria]. MAR00178, no gene assigned. Closed in the default model.
- decanoyl-CoA [cytosol] <=> decanoyl-CoA [mitochondria]. MAR00182, no gene assigned.
- undecanoyl-CoA [cytosol] => undecanoyl-CoA [mitochondria]. MAR00185, no gene assigned. Closed in the default model.
- acyl-CoA pool [cytosol] => acyl-CoA pool [mitochondria]. MAR00578, no gene assigned. PMID 1550861.
- CL pool [cytosol] <=> CL pool [mitochondria]. MAR00587, no gene assigned.
- 5(S)-HPETE [cytosol] <=> 5(S)-HPETE [mitochondria]. MAR00962, no gene assigned.
- 5-oxo-6-trans-LTB4 [cytosol] <=> 5-oxo-6-trans-LTB4 [mitochondria]. MAR01145, no gene assigned.
- 3-oxo-10(R)-hydroxy-octadeca-(6E,8E,12Z)-trienoate [cytosol] <=> 3-oxo-10(R)-hydroxy-octadeca-(6E,8E,12Z)-trienoate [mitochondria]. MAR01173, no gene assigned.
- 5-oxo-(6E)-12-epi-LTB4 [cytosol] <=> 5-oxo-(6E)-12-epi-LTB4 [mitochondria]. MAR01187, no gene assigned.
- 3-oxo-10(S)-hydroxy-octadeca-(6E,8E,12Z)-trienoate [cytosol] <=> 3-oxo-10(S)-hydroxy-octadeca-(6E,8E,12Z)-trienoate [mitochondria]. MAR01215, no gene assigned.
- 20-COOH-10,11-dihydro-LTB4 [cytosol] <=> 20-COOH-10,11-dihydro-LTB4 [mitochondria]. MAR01243, no gene assigned.
- 10,11-dihydro-LTB4-CoA [cytosol] => 10,11-dihydro-LTB4-CoA [mitochondria]. MAR01267, no gene assigned. Closed in the default model.
- 10,11-dihydro-12-epi-LTB4 [cytosol] <=> 10,11-dihydro-12-epi-LTB4 [mitochondria]. MAR01284, no gene assigned.
- HMG-CoA [cytosol] <=> HMG-CoA [mitochondria]. MAR01572, no gene assigned.
- 5beta-cholestan-3alpha,7alpha,12alpha-triol [cytosol] => 5beta-cholestan-3alpha,7alpha,12alpha-triol [mitochondria]. MAR01602, no gene assigned. PMID 12543708. Closed in the default model.
- cholesterol-STAR [cytosol] => cholesterol-STAR [mitochondria]. MAR01925, no gene assigned. Closed in the default model.
- isocaproic-aldehyde [mitochondria] => isocaproic-aldehyde [cytosol]. MAR01930, no gene assigned.
- isocaproic-aldehyde [cytosol] <=> isocaproic-aldehyde [extracellular]. MAR08100, no gene assigned.
- pregnenolone [cytosol] <=> pregnenolone [mitochondria]. MAR01936, no gene assigned.
- 11-deoxycortisol [cytosol] => 11-deoxycortisol [mitochondria]. MAR01994, no gene assigned. PMID 15583024.
- cortisol [cytosol] => cortisol [mitochondria]. MAR01997, no gene assigned. Closed in the default model.
- 11-deoxycorticosterone [cytosol] => 11-deoxycorticosterone [mitochondria]. MAR02008, no gene assigned. PMID 15583024.
- aldosterone [mitochondria] => aldosterone [cytosol]. MAR02012, no gene assigned.
- aldosterone [cytosol] <=> aldosterone [extracellular]. MAR02013, no gene assigned.
- estrone-2,3-quinone [cytosol] => estrone-2,3-quinone [mitochondria]. MAR02065, no gene assigned. Closed in the default model.
- estrone-3,4-quinone [cytosol] => estrone-3,4-quinone [mitochondria]. MAR02080, no gene assigned. Closed in the default model.
- 17beta-estradiol-3,4-quinone [cytosol] + H+ [inner mitochondria] => 17beta-estradiol-3,4-quinone [mitochondria] + H+ [mitochondria]. MAR02094, no gene assigned. Closed in the default model.
- 17beta-estradiol-2,3-quinone [cytosol] => 17beta-estradiol-2,3-quinone [mitochondria]. MAR02105, no gene assigned. Closed in the default model.
- 2-methyl-3-oxopropanoate [cytosol] <=> 2-methyl-3-oxopropanoate [mitochondria]. MAR03762, no gene assigned.
- methylmalonate [cytosol] => methylmalonate [mitochondria]. MAR03789, no gene assigned. Closed in the default model.
- L-glutamate 5-semialdehyde [cytosol] => L-glutamate 5-semialdehyde [mitochondria]. MAR03818, no gene assigned. Closed in the default model.
- H2O2 [cytosol] => H2O2 [mitochondria]. MAR03946, no gene assigned. Closed in the default model.
- aminoacetone [mitochondria] => aminoacetone [cytosol]. MAR03954, no gene assigned.
- aminoacetone [extracellular] <=> aminoacetone [cytosol]. Assumed Passive Diffusion into Extracellular Space, no gene assigned.
- thiamin-PP [cytosol] + H+ [inner mitochondria] => H+ [mitochondria] + thiamin-PP [mitochondria]. MAR04205, no gene assigned. Closed in the default model.
- nicotinamide D-ribonucleotide [cytosol] => nicotinamide D-ribonucleotide [mitochondria]. MAR04266, no gene assigned. Closed in the default model.
- phenylacetaldehyde [cytosol] + H+ [inner mitochondria] => H+ [mitochondria] + phenylacetaldehyde [mitochondria]. MAR04684, no gene assigned. Closed in the default model.
- pantetheine [cytosol] => pantetheine [mitochondria]. MAR04720, no gene assigned. Closed in the default model.
- N-pantothenoylcysteine [cytosol] <=> N-pantothenoylcysteine [mitochondria]. MAR04729, no gene assigned.
- 2-aminoadipate 6-semialdehyde [cytosol] + L-2-aminoadipate [mitochondria] => 2-aminoadipate 6-semialdehyde [mitochondria] + L-2-aminoadipate [cytosol]. MAR04738, no gene assigned. Closed in the default model.
- protoporphyrinogen IX [cytosol] => protoporphyrinogen IX [mitochondria]. MAR04754, encoded by ABCB6.
- protoporphyrin [cytosol] <=> protoporphyrin [mitochondria]. MAR04756, encoded by ABCB6.
- heme [cytosol] => heme [mitochondria]. MAR04760, encoded by ABCB6. PMID 17785948. Closed in the default model.
- GDP [cytosol] + GTP [mitochondria] => GDP [mitochondria] + GTP [cytosol]. MAR04843, encoded by ALDH3A1 or ALDH3B2 or ALDH1A3. PMID 11078702. Closed in the default model.
- dUMP [mitochondria] => dUMP [cytosol]. MAR04850, no gene assigned. PMID 12657464, 14519855, 16194150.
- dUMP [cytosol] <=> dUMP [nucleus]. MAR07859, no gene assigned.
- malonate [cytosol] + Pi [mitochondria] => malonate [mitochondria] + Pi [cytosol]. MAR04870, encoded by SLC25A10. PMID 14598172, 10585886, 4424886, 4441366, 5099217, 8329439. Closed in the default model.
- malonate [cytosol] + sulfate [mitochondria] => malonate [mitochondria] + sulfate [cytosol]. MAR04871, encoded by SLC25A10. PMID 14598172, 10585886, 4424886, 4441366, 5099217, 8329439. Closed in the default model.
- malonate [cytosol] + sulfite [mitochondria] => malonate [mitochondria] + sulfite [cytosol]. MAR04872, encoded by SLC25A10. PMID 14598172, 10585886, 4424886, 4441366, 5099217, 8329439. Closed in the default model.
- NH3 [cytosol] => NH3 [mitochondria]. MAR04874, no gene assigned. PMID 3888072. Closed in the default model.
- H2O [cytosol] => H2O [mitochondria]. MAR04888, encoded by AQP8. PMID 3888072, 4684694. Closed in the default model.
- O2 [cytosol] <=> O2 [mitochondria]. MAR04898, no gene assigned.
- ATP [cytosol] + Pi [mitochondria] => ATP [mitochondria] + Pi [cytosol]. MAR04905, no gene assigned. PMID 8132483. Closed in the default model.
- CoA [cytosol] <=> CoA [mitochondria]. MAR04914, encoded by SLC25A16 or SLC25A42. PMID 14598172, 19429682.
- CO2 [cytosol] <=> CO2 [mitochondria]. MAR04922, no gene assigned. PMID 3888072, 911815.
- urea [cytosol] <=> urea [mitochondria]. MAR04951, encoded by AQP9. PMID 10505683, 10747366, 11546670, 12571750, 12856182, 8514890, 9124577.
- thymine [cytosol] => thymine [mitochondria]. MAR04979, no gene assigned. PMID 12838422, 168203, 3728675, 8438778, 12006583, 14747464, 16595656, 17187757, 17279066, 6778226, 7479738, 7419607, 1260500. Closed in the default model.
- dGMP [mitochondria] => dGMP [cytosol]. MAR04998, no gene assigned.
- dihydrothymine [mitochondria] => dihydrothymine [cytosol]. MAR05014, no gene assigned. PMID 1260500. Closed in the default model.
- dihydrothymine [cytosol] + Na+ [cytosol] => Na+ [extracellular] + dihydrothymine [extracellular]. Transport of 5, 6-Dihydrothymine, Sodium Symport (EC 3.1.1.4), no gene assigned. Closed in the default model.
- dihydrothymine [cytosol] => dihydrothymine [extracellular]. Transport of 5, 6-Dihydrothymine, Diffusion (EC 3.1.1.4), no gene assigned. Closed in the default model.
- NH4+ [cytosol] => NH4+ [mitochondria]. MAR05022, encoded by RHAG or RHBG or RHCG. Closed in the default model.
- guanosine [mitochondria] => guanosine [cytosol]. MAR05036, encoded by SLC29A1. PMID 12838422, 12006583, 14747464, 16595656, 17187757, 17279066, 7479738.
- guanosine [cytosol] => guanosine [extracellular]. MAR05037, encoded by SLC29A1 or SLC29A2. PMID 12838422, 12006583, 14747464, 16595656, 17187757, 17279066, 7479738. Closed in the default model.
- guanosine [extracellular] + Na+ [extracellular] => guanosine [cytosol] + Na+ [cytosol]. MAR05129, encoded by SLC28A2 or SLC28A3. PMID 12856181, 10772724. Closed in the default model.
- guanosine [cytosol] => guanosine [lysosome]. MAR07729, encoded by SLC29A3. Closed in the default model.
- guanosine [extracellular] + H+ [extracellular] <=> guanosine [cytosol] + H+ [cytosol]. Guanosine Transport in via Proton Symport Reversible, encoded by SLC28A3.
- guanosine [extracellular] + 2 Na+ [extracellular] => guanosine [cytosol] + 2 Na+ [cytosol]. MAR06360, encoded by SLC28A3. PMID 12856181. Closed in the default model.
- Pi [cytosol] + H+ [inner mitochondria] => H+ [mitochondria] + Pi [mitochondria]. MAR05043, encoded by SLC25A3. PMID 14598172, 18406340, 2670944, 8132483.
- mitoApo-[ACP] [cytosol] => mitoApo-[ACP] [mitochondria]. MAR05222, no gene assigned. Closed in the default model.
- STAR [mitochondria] => STAR [cytosol]. MAR05225, no gene assigned. Closed in the default model.
- STAR [cytosol] => STAR [lysosome]. MAR05224, no gene assigned. Closed in the default model.
- dTMP [cytosol] => dTMP [mitochondria]. MAR05304, no gene assigned. PMID 17124168. Closed in the default model.
- propanoyl-CoA [cytosol] => propanoyl-CoA [mitochondria]. MAR05361, no gene assigned. Closed in the default model.
- ADP [cytosol] + ATP [mitochondria] <=> ADP [mitochondria] + ATP [cytosol]. MAR06328, encoded by SLC25A5 or SLC25A4 or SLC25A6. PMID 1459, 18406340, 8132483, 14598172.
- ATP [mitochondria] + dATP [cytosol] => ATP [cytosol] + dATP [mitochondria]. MAR06338, encoded by SLC25A19. PMID 14598172. Closed in the default model.
- ATP [mitochondria] + dGTP [cytosol] => ATP [cytosol] + dGTP [mitochondria]. MAR06339, encoded by SLC25A19. PMID 14598172. Closed in the default model.
- ATP [mitochondria] + dUTP [cytosol] => ATP [cytosol] + dUTP [mitochondria]. MAR06340, encoded by SLC25A19. PMID 14598172. Closed in the default model.
- ADP [mitochondria] + dATP [cytosol] => ADP [cytosol] + dATP [mitochondria]. MAR06341, encoded by SLC25A19. PMID 14598172. Closed in the default model.
- ADP [mitochondria] + dGTP [cytosol] => ADP [cytosol] + dGTP [mitochondria]. MAR06342, encoded by SLC25A19. PMID 14598172. Closed in the default model.
- ADP [mitochondria] + dUTP [cytosol] => ADP [cytosol] + dUTP [mitochondria]. MAR06343, encoded by SLC25A19. PMID 14598172. Closed in the default model.
- 3-carboxy-alpha-chromanol [cytosol] <=> 3-carboxy-alpha-chromanol [mitochondria]. MAR06438, no gene assigned.
- gamma-carboxyethyl-hydroxychroman [mitochondria] => gamma-carboxyethyl-hydroxychroman [cytosol]. MAR06454, no gene assigned.
- 13-carboxy-gamma-tocopherol [cytosol] => 13-carboxy-gamma-tocopherol [mitochondria]. MAR06469, no gene assigned.
- FAD [mitochondria] + FADH2 [cytosol] => FAD [cytosol] + FADH2 [mitochondria]. MAR06513, no gene assigned. Closed in the default model.
- hydrogen-cyanide [cytosol] => hydrogen-cyanide [mitochondria]. MAR06517, no gene assigned. Closed in the default model.
- 4-hydroxybenzoate [cytosol] <=> 4-hydroxybenzoate [mitochondria]. MAR06890, no gene assigned.
- all-trans-decaprenyl-diphosphate [cytosol] <=> all-trans-decaprenyl-diphosphate [mitochondria]. MAR06902, no gene assigned.
- H+ [cytosol] => H+ [mitochondria]. MAR07638, encoded by SLC25A14 or UCP1 or SLC25A27 or UCP3 or UCP2. Closed in the default model.
- glyoxalate [cytosol] => glyoxalate [mitochondria]. MAR07708, no gene assigned. Closed in the default model.
- succinyl-CoA [cytosol] + H+ [inner mitochondria] => H+ [mitochondria] + succinyl-CoA [mitochondria]. MAR07757, encoded by DBI.
- SAH [cytosol] + SAM [mitochondria] <=> SAH [mitochondria] + SAM [cytosol]. MAR07769, encoded by SLC25A26. PMID 14674884.
- ATP [mitochondria] + dTTP [cytosol] => ATP [cytosol] + dTTP [mitochondria]. MAR07833, encoded by SLC25A19. Closed in the default model.
- ADP [mitochondria] + dTTP [cytosol] => ADP [cytosol] + dTTP [mitochondria]. MAR07834, encoded by SLC25A19. Closed in the default model.
- ADP [mitochondria] + dCTP [cytosol] => ADP [cytosol] + dCTP [mitochondria]. MAR07845, encoded by SLC25A19. Closed in the default model.
- ATP [mitochondria] + dCTP [cytosol] => ATP [cytosol] + dCTP [mitochondria]. MAR07846, encoded by SLC25A19. Closed in the default model.
- 10-formyl-THF-glu(5) [mitochondria] => 10-formyl-THF-glu(5) [cytosol]. MAR07914, no gene assigned. Closed in the default model.
- 10-formyl-THF-glu(5) [cytosol] => 10-formyl-THF-glu(5) [lysosome]. MAR07915, no gene assigned. Closed in the default model.
- 10-formyl-THF-glu(6) [mitochondria] => 10-formyl-THF-glu(6) [cytosol]. MAR07917, no gene assigned. Closed in the default model.
- 10-formyl-THF-glu(6) [cytosol] => 10-formyl-THF-glu(6) [lysosome]. MAR07918, no gene assigned. Closed in the default model.
- 10-formyl-THF-glu(7) [mitochondria] => 10-formyl-THF-glu(7) [cytosol]. MAR07923, no gene assigned.
- 10-formyl-THF-glu(7) [cytosol] => 10-formyl-THF-glu(7) [lysosome]. MAR07924, no gene assigned.
- vitamin D2 [cytosol] <=> vitamin D2 [mitochondria]. MAR07995, no gene assigned.
- 25-hydroxyvitamin D2 [cytosol] <=> 25-hydroxyvitamin D2 [mitochondria]. MAR07998, no gene assigned.
- (24R)-24,25-dihydroxycalciol [mitochondria] => (24R)-24,25-dihydroxycalciol [cytosol]. MAR08000, no gene assigned. Closed in the default model.
- (24R)-24,25-dihydroxycalciol [cytosol] => (24R)-24,25-dihydroxycalciol [extracellular]. MAR08007, no gene assigned. Closed in the default model.
- 24R,25-dihyoxyvitamin D2 [mitochondria] => 24R,25-dihyoxyvitamin D2 [cytosol]. MAR08001, no gene assigned.
- 24R,25-dihyoxyvitamin D2 [cytosol] => 24R,25-dihyoxyvitamin D2 [extracellular]. MAR08002, no gene assigned.
- calcidiol [cytosol] <=> calcidiol [mitochondria]. MAR08009, no gene assigned.
- L-3-amino-isobutanoate [mitochondria] => L-3-amino-isobutanoate [cytosol]. MAR08089, encoded by ABAT.
- L-3-amino-isobutanoate [cytosol] => L-3-amino-isobutanoate [extracellular]. MAR08090, no gene assigned. Closed in the default model.
- L-3-amino-isobutanoate [extracellular] + 2 Na+ [extracellular] <=> L-3-amino-isobutanoate [cytosol] + 2 Na+ [cytosol]. 3-Amino-Isobutyrate Transport, Sodium Symport, no gene assigned. PMID 21501141, 15058382, 18195088.
- H+ [extracellular] + L-3-amino-isobutanoate [extracellular] => H+ [cytosol] + L-3-amino-isobutanoate [cytosol]. 3-Amino-Isobutyrate Transport, Proton Symport, no gene assigned. PMID 21501141, 15058382, 18195088. Closed in the default model.
- pentaglutamyl-folate(THF) [mitochondria] => pentaglutamyl-folate(THF) [cytosol]. MAR08120, no gene assigned. Closed in the default model.
- pentaglutamyl-folate(THF) [cytosol] => pentaglutamyl-folate(THF) [lysosome]. MAR08119, no gene assigned. Closed in the default model.
- hexaglutamyl-folate(DHF) [mitochondria] => hexaglutamyl-folate(DHF) [cytosol]. MAR08122, no gene assigned. Closed in the default model.
- hexaglutamyl-folate(DHF) [cytosol] => hexaglutamyl-folate(DHF) [lysosome]. MAR08121, no gene assigned. Closed in the default model.
- hexaglutamyl-folate(THF) [mitochondria] => hexaglutamyl-folate(THF) [cytosol]. MAR08124, no gene assigned. Closed in the default model.
- hexaglutamyl-folate(THF) [cytosol] => hexaglutamyl-folate(THF) [lysosome]. MAR08123, no gene assigned. Closed in the default model.
- heptaglutamyl-folate(DHF) [mitochondria] => heptaglutamyl-folate(DHF) [cytosol]. MAR08126, no gene assigned.
- heptaglutamyl-folate(DHF) [cytosol] => heptaglutamyl-folate(DHF) [lysosome]. MAR08125, no gene assigned.
- heptaglutamyl-folate(THF) [mitochondria] => heptaglutamyl-folate(THF) [cytosol]. MAR08128, no gene assigned.
- heptaglutamyl-folate(THF) [cytosol] => heptaglutamyl-folate(THF) [lysosome]. MAR08127, no gene assigned.
- acetaldehyde [cytosol] => acetaldehyde [mitochondria]. MAR08356, no gene assigned. Closed in the default model.
- O2- [cytosol] => O2- [mitochondria]. MAR08411, no gene assigned. Closed in the default model.
- lactaldehyde [cytosol] => lactaldehyde [mitochondria]. MAR08505, no gene assigned. Closed in the default model.
- (R)-S-lactoylglutathione [cytosol] <=> (R)-S-lactoylglutathione [mitochondria]. MAR08510, no gene assigned.
- indole-3-acetaldehyde [cytosol] => indole-3-acetaldehyde [mitochondria]. MAR08562, no gene assigned. Closed in the default model.
- cob(II)alamin [cytosol] => cob(II)alamin [mitochondria]. MAR08614, encoded by MMAA.
- N-acetyl-L-aspartate [mitochondria] => N-acetyl-L-aspartate [cytosol]. MAR08627, no gene assigned. Closed in the default model.
- 3 Na+ [cytosol] + N-acetyl-L-aspartate [cytosol] => 3 Na+ [extracellular] + N-acetyl-L-aspartate [extracellular]. Transport of N-Acetyl-L-Aspartate, no gene assigned. PMID 15836629. Closed in the default model.
- corticosterone [cytosol] => corticosterone [mitochondria]. MAR08680, no gene assigned. Closed in the default model.
- hydroxypyruvate [cytosol] => hydroxypyruvate [mitochondria]. MAR08776, no gene assigned. Closed in the default model.
- thiocyanate [mitochondria] => thiocyanate [cytosol]. MAR08848, no gene assigned. Closed in the default model.
- thiocyanate [cytosol] <=> thiocyanate [extracellular]. MAR06514, no gene assigned.
- itaconate [cytosol] => itaconate [mitochondria]. MAR09174, no gene assigned. Closed in the default model.
- agmatine [cytosol] => agmatine [mitochondria]. MAR09194, no gene assigned. Closed in the default model.
- glycolate [mitochondria] <=> glycolate [cytosol]. MAR09675, no gene assigned.
- glycolate [cytosol] => glycolate [peroxisome]. MAR07705, no gene assigned. Closed in the default model.
- glycolate [cytosol] <=> glycolate [extracellular]. Diffusion of Glycolate, no gene assigned.
- indoleacetate [mitochondria] => indoleacetate [cytosol]. MAR09676, no gene assigned. Closed in the default model.
- indoleacetate [cytosol] <=> indoleacetate [extracellular]. Transport of Indole-3-Acetate, no gene assigned.
- L-1-pyrroline-3-hydroxy-5-carboxylate [mitochondria] => L-1-pyrroline-3-hydroxy-5-carboxylate [cytosol]. MAR09677, no gene assigned. Closed in the default model.
- 20-COOH-LTB4 [cytosol] <=> 20-COOH-LTB4 [peroxisome]. MAR01135, no gene assigned.
- 5-oxo-6-trans-LTB4 [cytosol] <=> 5-oxo-6-trans-LTB4 [peroxisome]. MAR01144, no gene assigned.
- 3-oxo-10(R)-hydroxy-octadeca-(6E,8E,12Z)-trienoate [cytosol] <=> 3-oxo-10(R)-hydroxy-octadeca-(6E,8E,12Z)-trienoate [peroxisome]. MAR01172, no gene assigned.
- 5-oxo-(6E)-12-epi-LTB4 [cytosol] <=> 5-oxo-(6E)-12-epi-LTB4 [peroxisome]. MAR01188, no gene assigned.
- 3-oxo-10(S)-hydroxy-octadeca-(6E,8E,12Z)-trienoate [cytosol] <=> 3-oxo-10(S)-hydroxy-octadeca-(6E,8E,12Z)-trienoate [peroxisome]. MAR01214, no gene assigned.
- 20-COOH-10,11-dihydro-LTB4 [cytosol] => 20-COOH-10,11-dihydro-LTB4 [peroxisome]. MAR01242, no gene assigned. Closed in the default model.
- 10,11-dihydro-LTB4-CoA [cytosol] => 10,11-dihydro-LTB4-CoA [peroxisome]. MAR01268, no gene assigned. Closed in the default model.
- 10,11-dihydro-12-epi-LTB4 [cytosol] <=> 10,11-dihydro-12-epi-LTB4 [peroxisome]. MAR01283, no gene assigned.
- (R)-mevalonate [cytosol] <=> (R)-mevalonate [peroxisome]. MAR01443, encoded by SLC16A1. PMID 17180682.
- estrone-2,3-quinone [cytosol] => estrone-2,3-quinone [peroxisome]. MAR02067, no gene assigned. Closed in the default model.
- estrone-3,4-quinone [cytosol] => estrone-3,4-quinone [peroxisome]. MAR02082, no gene assigned. Closed in the default model.
- 17beta-estradiol-3,4-quinone [cytosol] => 17beta-estradiol-3,4-quinone [peroxisome]. MAR02093, no gene assigned. Closed in the default model.
- 17beta-estradiol-2,3-quinone [cytosol] => 17beta-estradiol-2,3-quinone [peroxisome]. MAR02104, no gene assigned. Closed in the default model.
- (6Z,9Z,12Z,15Z,18Z)-tetracosapentaenoyl-CoA [cytosol] <=> (6Z,9Z,12Z,15Z,18Z)-tetracosapentaenoyl-CoA [peroxisome]. MAR02407, encoded by ABCD1.
- (6Z,9Z,12Z,15Z,18Z,21Z)-tetracosahexaenoyl-CoA [cytosol] <=> (6Z,9Z,12Z,15Z,18Z,21Z)-tetracosahexaenoyl-CoA [peroxisome]. MAR02509, encoded by ABCD1.
- 5-oxo-EPE [cytosol] <=> 5-oxo-EPE [peroxisome]. MAR02547, no gene assigned.
- ATP [cytosol] + H2O [cytosol] + propanoyl-CoA [cytosol] => ADP [cytosol] + H+ [cytosol] + Pi [cytosol] + propanoyl-CoA [peroxisome]. MAR03008, encoded by IDH3G or PDZD4 or ABCD1 or SLC6A8 or PNCK or DUSP9 or SSR4 or SRPK3 or BCAP31 or PLXNB3 or L1CAM. PMID 18619829. Closed in the default model.
- (13Z)-eicosenoyl-CoA [cytosol] + ATP [cytosol] + H2O [cytosol] => (13Z)-eicosenoyl-CoA [peroxisome] + ADP [cytosol] + H+ [cytosol] + Pi [cytosol]. MAR03017, encoded by IDH3G or PDZD4 or ABCD1 or SLC6A8 or PNCK or DUSP9 or SSR4 or SRPK3 or BCAP31 or PLXNB3 or L1CAM. PMID 18619829.
- tricosanoyl-CoA [cytosol] => tricosanoyl-CoA [peroxisome]. MAR03018, encoded by ABCD1. Closed in the default model.
- (15Z)-tetracosenoyl-CoA [cytosol] => (15Z)-tetracosenoyl-CoA [peroxisome]. MAR03020, encoded by ABCD1.
- 12,15,18,21-tetracosatetraenoyl-CoA [cytosol] => 12,15,18,21-tetracosatetraenoyl-CoA [peroxisome]. MAR03021, encoded by ABCD1. Closed in the default model.
- hexacosanoyl-CoA [cytosol] <=> hexacosanoyl-CoA [peroxisome]. MAR03022, encoded by ABCD1. PMID 18757502.
- hexacosenoyl-CoA [cytosol] => hexacosenoyl-CoA [peroxisome]. MAR03023, encoded by ABCD1.
- (9Z,12Z,15Z,18Z,21Z)-tetracosapentaenoyl-CoA [cytosol] <=> (9Z,12Z,15Z,18Z,21Z)-tetracosapentaenoyl-CoA [peroxisome]. MAR03024, encoded by ABCD1.
- (9Z,12Z,15Z,18Z)-tetracosatetraenoyl-CoA [cytosol] <=> (9Z,12Z,15Z,18Z)-tetracosatetraenoyl-CoA [peroxisome]. MAR03025, encoded by ABCD1.
- AMP [peroxisome] + ATP [cytosol] => AMP [cytosol] + ATP [peroxisome]. MAR03473, encoded by SLC25A17. PMID 16756494, 9874197, 12445829, 14598172, 18406340, 9759482.
- H2O2 [cytosol] => H2O2 [peroxisome]. MAR03947, no gene assigned. Closed in the default model.
- isopentenyl-pPP [cytosol] <=> isopentenyl-pPP [peroxisome]. MAR03948, no gene assigned.
- hydroxypyruvate [cytosol] => hydroxypyruvate [peroxisome]. MAR04469, no gene assigned. Closed in the default model.
- H2O [cytosol] => H2O [peroxisome]. MAR04890, no gene assigned. PMID 3888072, 4684694. Closed in the default model.
- O2 [cytosol] <=> O2 [peroxisome]. MAR04900, no gene assigned.
- ADP [cytosol] + ATP [peroxisome] <=> ADP [peroxisome] + ATP [cytosol]. MAR04908, encoded by NME1-NME2 or NME3 or NME4 or NME5 or NME7 or AK9 or NME6 or NME1 or NME2. PMID 1459, 18406340, 8132483, 14598172.
- CoA [cytosol] => CoA [peroxisome]. MAR04915, no gene assigned. PMID 14598172. Closed in the default model.
- CO2 [cytosol] <=> CO2 [peroxisome]. MAR04924, no gene assigned. PMID 3888072, 911815.
- formyl-CoA [cytosol] <=> formyl-CoA [peroxisome]. MAR04945, no gene assigned. PMID 11300510, 16171773, 18288723, 3768436, 911815.
- H+ [cytosol] + Pi [cytosol] <=> H+ [peroxisome] + Pi [peroxisome]. MAR05344, no gene assigned. PMID 8691743.
- PPi [cytosol] <=> PPi [peroxisome]. MAR05346, no gene assigned. PMID 3031070, 6253473.
- propanoyl-CoA [cytosol] => propanoyl-CoA [peroxisome]. MAR05362, no gene assigned. Closed in the default model.
- Na+ [cytosol] => Na+ [peroxisome]. MAR05453, no gene assigned. Closed in the default model.
- acylglycerone-phosphate [cytosol] <=> acylglycerone-phosphate [peroxisome]. MAR07590, no gene assigned.
- alkyl-glycerone-3-phosphate [cytosol] <=> alkyl-glycerone-3-phosphate [peroxisome]. MAR07596, no gene assigned.
- glyoxalate [cytosol] => glyoxalate [peroxisome]. MAR07707, no gene assigned. Closed in the default model.
- NAD+ [peroxisome] => NAD+ [cytosol]. MAR07771, no gene assigned. Closed in the default model.
- NADH [cytosol] => NADH [peroxisome]. MAR07775, no gene assigned. Closed in the default model.